One subsystem of AGORA2 Staphylococcus aureus subsp aureus CIG149, a genome-scale metabolic model of Staphylococcus aureus subsp aureus CIG149, version 2.01: 178 reactions and 111 genes.

1. Demand for ATP, Cytosolic
   ATP + Water → ADP + proton + hydrogenphosphate  (cytosol)

2. DNA replication
   → DNA replication  (cytosol)
   Genes: DH47_RS15950 and DH47_RS13180 and DH47_RS17455 and DH47_RS17460 and DH47_RS16605 and DH47_RS09705 and DH47_RS07170 and DH47_RS07175 and DH47_RS15365 and (DH47_RS17905 or DH47_RS09050) and DH47_RS13260 and unknown gene and DH47_RS07155 and DH47_RS13930 and DH47_RS07150 and DH47_RS13925 and DH47_RS16040 and DH47_RS15025 and DH47_RS14480 and DH47_RS13070 and DH47_RS15485 and unknown gene and DH47_RS15020

3. Protein biosynthesis
   → Protein biosynthesis  (cytosol)
   Genes: DH47_RS12975 and DH47_RS13375 and DH47_RS04885 and DH47_RS07190 and DH47_RS04940 and DH47_RS18025 and DH47_RS13215 and DH47_RS04945 and DH47_RS04785 and DH47_RS12665 and DH47_RS15945 and (DH47_RS04895 or DH47_RS13830) and DH47_RS09835 and DH47_RS04950 and DH47_RS04910 and DH47_RS09055 and DH47_RS15770 and DH47_RS04925 and DH47_RS04880 and DH47_RS15700 and DH47_RS07220 and DH47_RS04920 and DH47_RS15780 and DH47_RS07145 and DH47_RS17430 and DH47_RS04790 and DH47_RS10055 and DH47_RS04835 and DH47_RS04905 and DH47_RS13130 and DH47_RS04935 and DH47_RS04825 and DH47_RS04960 and unknown genes and DH47_RS04870 and DH47_RS17440 and DH47_RS04890 and DH47_RS10090 and DH47_RS04840 and DH47_RS15695 and DH47_RS12725 and DH47_RS10060 and DH47_RS04915 and DH47_RS13200 and DH47_RS09045 and DH47_RS10085 and DH47_RS17435 and DH47_RS13090 and DH47_RS10050 and unknown gene and DH47_RS04900 and DH47_RS14395 and DH47_RS10010 and DH47_RS04955 and DH47_RS04965 and DH47_RS04930 and DH47_RS04845 and DH47_RS15930 and DH47_RS10000 and (DH47_RS09875 or DH47_RS0103580) and DH47_RS13290 and DH47_RS04865 and DH47_RS12720 and DH47_RS15925 and DH47_RS15860 and (DH47_RS13825 or DH47_RS18645 or DH47_RS15310) and DH47_RS15430 and DH47_RS16170 and DH47_RS15640 and DH47_RS09735 and DH47_RS16335 and DH47_RS15480 and DH47_RS04875 and DH47_RS12015 and DH47_RS10395 and DH47_RS16120

4. RNA transcription
   → RNA transcription  (cytosol)
   Genes: DH47_RS13175 and unknown gene and DH47_RS14410 and DH47_RS13210 and DH47_RS07245 and DH47_RS04830 and unknown gene and DH47_RS13340 and DH47_RS15360 and DH47_RS10070 and DH47_RS07140 and DH47_RS10075 and DH47_RS07250

Boundary reactions, cytosol, leaves the system: 4-Hydroxy-benzyl alcohol; 5-deoxyribose; 5-Methylthio-D-ribose; S-Adenosyl-4-methylthio-2-oxobutanoate; Hydroquinone; Sodium; Biotin; 5-Deoxyadenosine; teichuronic acid (GlcA + GalNac, 45 repeating unit).

Boundary reactions, cytosol, both ways: 4,5-dihydroxy-2,3-pentanedione; Produced biomass; Peptidoglycan polymer (n-1 subunits); Sulfur.

Boundary reactions, extracellular space, both ways: 2-Oxobutanoate; 5-Aminosalicylic Acid (Mesalamine); Acetate; N-Acetyl-5-Aminosalicylic Acid; Acetaldehyde; N-acetyl-D-glucosamine; N-Acetylisoniazid; N-acetylneuraminate; (R)-Acetoin; Adenine; Adenosine; Adenosylcobalamin; 2-Oxoglutarate; D-alanine; L-alanine; L-alanyl-L-aspartate; L-alanyl-L-glutamine; L-alanyl-L-glutamate; L-alanylglycine; L-alanyl-L-histidine; L-alanyl-L-leucine; L-alanyl-L-threonine; L-arabinose; Arbutin; L-arginine; Arsenobetaine; arsenite; arsenate; L-aspartate; Biotin; benzoate; Benzamide; calcium(2+); Cob(I)alamin; Cadmium; L-cysteinylglycine; Choline; Choline sulfate; Citrate; Chloride; Carbon dioxide; Co2+; L-Carnitine; crotonobetaine; Cu2+; L-cysteine; Cytidine; 2-deoxyadenosine; Deoxycytidine; Gemcitabine; 2,2-Difluorodeoxyuridine; Deoxyguanosine; Diacetyl; Deoxyinosine; 2-deoxy-D-ribose; Deoxyuridine; Ethanol; formaldehyde; Fe2+; Fe3+; Ferrichrome; Formate; D-Fructose; L-Fucose 1-phosphate; D-Glucose 6-phosphate; D-Galactose; galactitol; D-Glucosamine; gamma-butyrobetaine; D-glucose; D-gluconate; L-glutamine; L-glutamate; Glycine; Glycyl-L-asparagine; Glycyl-L-aspartate; glycine betaine; Glycerol; Glycerol 3-phosphate; Gly-Cys; Glycyl-L-glutamine; Glycyl-L-glutamate; Glycylleucine; Glycyl-L-methionine; Glycylphenylalanine; Glycylproline; Glycyl-L-tyrosine; proton; Water; Hydrogen sulfide; Hg2+; L-histidine; L-isoleucine; Inosine; Isoniazid; potassium; D-lactate; L-lactate; Lactose; L-leucine; L-lysine; L-malate; Maltose; Maltohexaose; maltotriose; D-Mannose; D-Mannose 6-phosphate; methanol; D-Methionine; L-methionine; L-methionyl-L-alanine; L-methionine-R-sulfoxide; L-Methionine Sulfoxide; magnesium; Mn2+; D-Mannitol; Menaquinone 7; Menaquinone 8; Nitrous oxide; Sodium; Nicotinate; Nicotinamide; Ammonium; nickel; Nitric oxide; Nitrite; Nitrate; O2; Ornithine; Lead; Protoheme; hydrogenphosphate; Pimelate; (R)-Pantothenate; Diphosphate; L-proline; Putrescine; R406; R788 (Fostamatinib); D-ribose; Riboflavin; Salicin; D-glucitol; D-serine; L-serine; Siroheme; sulfate; Spermidine; Succinate; Sucrose.

Boundary reactions, extracellular space, both ways: Thiamin; Thymidine; trimethylamine; Trimethylamine N-oxide; Trehalose; uracil; Urea; Uridine; L-valine; Xanthine; Zinc.

Genes: DH47_RS15950, DH47_RS13180, DH47_RS17455, DH47_RS17460, DH47_RS16605, DH47_RS09705, DH47_RS07170, DH47_RS07175, DH47_RS15365, DH47_RS17905, DH47_RS09050, DH47_RS13260, DH47_RS07155, DH47_RS13930, DH47_RS07150, DH47_RS13925, DH47_RS16040, DH47_RS15025, DH47_RS14480, DH47_RS13070, DH47_RS15485, DH47_RS15020, DH47_RS12975, DH47_RS13375, DH47_RS04885, DH47_RS07190, DH47_RS04940, DH47_RS18025, DH47_RS13215, DH47_RS04945, DH47_RS04785, DH47_RS12665, DH47_RS15945, DH47_RS04895, DH47_RS13830, DH47_RS09835, DH47_RS04950, DH47_RS04910, DH47_RS09055, DH47_RS15770, DH47_RS04925, DH47_RS04880, DH47_RS15700, DH47_RS07220, DH47_RS04920, DH47_RS15780, DH47_RS07145, DH47_RS17430, DH47_RS04790, DH47_RS10055, DH47_RS04835, DH47_RS04905, DH47_RS13130, DH47_RS04935, DH47_RS04825, DH47_RS04960, DH47_RS04870, DH47_RS17440, DH47_RS04890, DH47_RS10090, DH47_RS04840, DH47_RS15695, DH47_RS12725, DH47_RS10060, DH47_RS04915, DH47_RS13200, DH47_RS09045, DH47_RS10085, DH47_RS17435, DH47_RS13090, DH47_RS10050, DH47_RS04900, DH47_RS14395, DH47_RS10010, DH47_RS04955, DH47_RS04965, DH47_RS04930, DH47_RS04845, DH47_RS15930, DH47_RS10000, DH47_RS09875, DH47_RS0103580, DH47_RS13290, DH47_RS04865, DH47_RS12720, DH47_RS15925, DH47_RS15860, DH47_RS13825, DH47_RS18645, DH47_RS15310, DH47_RS15430, DH47_RS16170, DH47_RS15640, DH47_RS09735, DH47_RS16335, DH47_RS15480, DH47_RS04875, DH47_RS12015, DH47_RS10395, DH47_RS16120, DH47_RS13175, DH47_RS14410, DH47_RS13210, DH47_RS07245, DH47_RS04830, DH47_RS13340, DH47_RS15360, DH47_RS10070, DH47_RS07140, DH47_RS10075, DH47_RS07250

Subsystem: Exchange/demand reaction